AGORA2 Escherichia coli KTE109: Cell wall biosynthesis
Organism: Escherichia coli KTE109
41 reactions and 38 genes.

reaction | equation | compartment | EC | gene rule | PMID
R07384 | CMP + 2 proton + Plasmenylethanolamine <-> 1-Alkenyl-2-acylglycerol + CDP-ethanolamine(1-) | cytosol | - | WP_000964134.1 or WIA_RS20930 | -
Ethanolamine ammonia-lyase | Ethanolamine -> Acetaldehyde + Ammonium | cytosol | 4.3.1.7 | (WIA_RS09730 or WP_000769961.1) or (WIA_RS09735 or WP_000372364.1) or (WP_000423737.1 or WIA_RS15915) | -
Ethanolamine phosphorylase | Ethanolamine + hydrogenphosphate -> (2-Aminoethyl)phosphonate + Hydrogen peroxide | cytosol | 4.99.1.- | WIA_RS05300 | -
glucosamine-1-phosphate N-acetyltransferase | Acetyl-CoA + D-Glucosamine 1-phosphate -> N-Acetyl-D-glucosamine 1-phosphate + Coenzyme A + proton | cytosol | 2.3.1.157 | 1169375.3.3891_5_4.peg | -
glutamine synthetase (uaaAgld) | ATP + Ammonium + Undecaprenyl-diphospho-N-acetylmuramoyl-(N-acetylglucosamine)-L-alanyl-D-glutamyl-L-lysyl-D-alanyl-D-alanine -> ADP + proton + hydrogenphosphate + Undecaprenyl-diphospho-N-acetylmuramoyl-(N-acetylglucosamine)-L-alanyl-D-glutaminyl-L-lysyl-D-alanyl-D-alanine | cytosol | 6.3.1.2 | WIA_RS02600 | -
3-hydroxybutyryl-CoA dehydrogenase | 3-hydroxyadipyl-CoA + Nicotinamide adenine dinucleotide -> 2 proton + Nicotinamide adenine dinucleotide - reduced + 3-Oxoadipyl-CoA | cytosol | 1.1.1.157 | - | -
Hexadecanoyl(palmitoyl)-glycerol-3-phosphate O-acyltransferase | Glycerol 3-phosphate + fa6coa,Iso-C16:0 CoA Isohexadecanoyl-CoA <-> 1-hexadecanoyl-sn-glycerol 3-phosphate + Coenzyme A | cytosol | - | (WP_001272796.1 or WIA_RS01705) or (WIA_RS06760 and WIA_RS16120) | -
dTDP-4-oxo-6-deoxy-D-glucose isomerase | dTDP-4-dehydro-6-deoxy-alpha-D-glucose(2-) <-> dTDP-3-oxo-6-deoxy-alpha-D-glucose | cytosol | - | WP_001608541.1 | -
phosphoglucosamine mutase | D-Glucosamine 1-phosphate <-> D-Glucosamine 6-phosphate | cytosol | 5.4.2.10 | 1169375.3.3294_3.peg | -
Stearoyl-glycerol-3-phosphate O-acyltransferase | Glycerol 3-phosphate + Stearoyl-CoA (n-C18:0CoA) -> 1-octadecanoyl-sn-glycerol 3-phosphate + Coenzyme A | cytosol | - | (WP_001272796.1 or WIA_RS01705) or (WIA_RS06760 and WIA_RS16120) | -
Tetradecanoyl-CoA(myristoyl)-glycerol-3-phosphate O-acyltransferase | Glycerol 3-phosphate + Tetradecanoyl-CoA (n-C14:0CoA) <-> 1-tetradecanoyl-sn-glycerol 3-phosphate + Coenzyme A | cytosol | - | (WP_001272796.1 or WIA_RS01705) or (WIA_RS16120 and WIA_RS06760) | -
dTDP-4-amino-4,6-dideoxy-D-glucose transaminase | dTDP-4-dehydro-6-deoxy-alpha-D-glucose(2-) + L-glutamate -> 2-Oxoglutarate + dTDP-4-amino-4,6-dideoxy-D-galactose | cytosol | 2.6.1.59 | WIA_RS03045 | -
dTDP-4-amino-4,6-dideoxy-D-glucose acetyltransferase | Acetyl-CoA + dTDP-4-amino-4,6-dideoxy-D-galactose -> Coenzyme A + dTDP-4-acetamido-4,6-dideoxy-D-galactose + proton | cytosol | 2.3.1.210 | WIA_RS03050 | -
DTDP-4-Dehydrorhamnose 3, 5-Epimerase | dTDP-4-dehydro-6-deoxy-alpha-D-glucose(2-) -> dTDP-4-dehydro-6-deoxy-L-mannose(2-) | cytosol | 5.1.3.13 | - | -
TDP-4-keto-6-deoxyhexose 3,4-isomerase | dTDP-4-oxo-2,6-dideoxy-L-mannose <-> dTDP 1-ester with 2,6-dideoxy-L-erythro-hexopyranos-3-ulose | cytosol | - | WP_001608541.1 | -
myristoyl-lipoteichoic acid synthesis (n=24), linked, N-acetylglucosamine substituted | Myristoyllipoteichoic acid (n=24), linked, unsubstituted + 24 UDP-N-acetyl-alpha-D-glucosamine(2-) <-> 24 proton + Myristoyllipoteichoic acid (n=24), linked, N-acetyl-D-glucosamine + 24 UDP | cytosol | 2.7.8.- | WIA_RS03080 | -
palmitoyl-lipoteichoic acid synthesis (n=24), linked, N-acetylglucosamine substituted | Palmitoyllipoteichoic acid (n=24), linked, unsubstituted + 24 UDP-N-acetyl-alpha-D-glucosamine(2-) <-> 24 proton + Palmitoyllipoteichoic acid (n=24), linked, N-acetyl-D-glucosamine + 24 UDP | cytosol | 2.7.8.- | WIA_RS03080 | -
stearoyl-lipoteichoic acid synthesis (n=24), linked, N-acetylglucosamine substituted | Stearoyllipoteichoic acid (n=24), linked, unsubstituted + 24 UDP-N-acetyl-alpha-D-glucosamine(2-) <-> 24 proton + Stearoyllipoteichoic acid (n=24), linked, N-acetyl-D-glucosamine + 24 UDP | cytosol | 2.7.8.- | WIA_RS03080 | -
anteisopentadecanoyl-lipoteichoic acid synthesis (n=24), linked, N-acetylglucosamine substituted | Anteisopentadecanoyllipoteichoic acid (n=24), linked, unsubstituted + 24 UDP-N-acetyl-alpha-D-glucosamine(2-) <-> Anteisopentadecanoyllipoteichoic acid (n=24), linked, N-acetyl-D-glucosamine + 24 proton + 24 UDP | cytosol | 2.7.8.- | WIA_RS03080 | -
anteisoheptadecanoyl-lipoteichoic acid synthesis (n=24), linked, N-acetylglucosamine substituted | Anteisoheptadecanoyllipoteichoic acid (n=24), linked, unsubstituted + 24 UDP-N-acetyl-alpha-D-glucosamine(2-) <-> Anteisoheptadecanoyllipoteichoic acid (n=24), linked, N-acetyl-D-glucosamine + 24 proton + 24 UDP | cytosol | 2.7.8.- | WIA_RS03080 | -
isotetradecanoyl-lipoteichoic acid synthesis (n=24), linked, N-acetylglucosamine substituted | Isotetradecanoyllipoteichoic acid (n=24), linked, unsubstituted + 24 UDP-N-acetyl-alpha-D-glucosamine(2-) <-> 24 proton + Isotetradecanoyllipoteichoic acid (n=24), linked, N-acetyl-D-glucosamine + 24 UDP | cytosol | 2.7.8.- | WIA_RS03080 | -
isopentadecanoyl-lipoteichoic acid synthesis (n=24), linked, N-acetylglucosamine substituted | Isopentadecanoyllipoteichoic acid (n=24), linked, unsubstituted + 24 UDP-N-acetyl-alpha-D-glucosamine(2-) <-> 24 proton + Isopentadecanoyllipoteichoic acid (n=24), linked, N-acetyl-D-glucosamine + 24 UDP | cytosol | 2.7.8.- | WIA_RS03080 | -
isohexadecanoyl-lipoteichoic acid synthesis (n=24), linked, N-acetylglucosamine substituted | Isohexadecanoyllipoteichoic acid (n=24), linked, unsubstituted + 24 UDP-N-acetyl-alpha-D-glucosamine(2-) <-> 24 proton + Isohexadecanoyllipoteichoic acid (n=24), linked, N-acetyl-D-glucosamine + 24 UDP | cytosol | 2.7.8.- | WIA_RS03080 | -
isoheptadecanoyl-lipoteichoic acid synthesis (n=24), linked, N-acetylglucosamine substituted | Isoheptadecanoyllipoteichoic acid (n=24), linked, unsubstituted + 24 UDP-N-acetyl-alpha-D-glucosamine(2-) <-> 24 proton + Isoheptadecanoyllipoteichoic acid (n=24), linked, N-acetyl-D-glucosamine + 24 UDP | cytosol | 2.7.8.- | WIA_RS03080 | -
UDP-N-acetylenolpyruvoylglucosamine reductase | proton + Nicotinamide adenine dinucleotide phosphate - reduced + UDP-N-acetyl-3-O-(1-carboxyvinyl)-D-glucosamine -> Nicotinamide adenine dinucleotide phosphate + UDP-N-acetylmuramate | cytosol | 1.1.1.158 | WP_001016654.1 or WIA_RS02060 | -
UDP-N-acetylmuramoyl-L-alanine synthetase | L-alanine + ATP + UDP-N-acetylmuramate -> ADP + proton + hydrogenphosphate + UDP-N-acetylmuramoyl-L-alanine | cytosol | 6.3.2.8 | WIA_RS20910 or (WP_000919226.1 or WP_000030925.1) | -
UDP-N-acetylmuramoyl-L-alanyl-D-glutamate synthetase | ATP + D-Glutamate + UDP-N-acetylmuramoyl-L-alanine -> ADP + proton + hydrogenphosphate + UDP-N-acetylmuramoyl-L-alanyl-D-glutamate | cytosol | 6.3.2.9 | WIA_RS20925 | -
UDP-N-acetylmuramoyl-L-alanyl-D-glutamate:L-lysine ligase | ATP + L-lysine + UDP-N-acetylmuramoyl-L-alanyl-D-glutamate <-> ADP + proton + hydrogenphosphate + UDP-N-acetylmuramoyl-L-alanyl-alpha-D-glutamyl-L-lysine | cytosol | - | WIA_RS07660 or WP_000192752.1 | -
UDP-N-acetylmuramoyl-L-alanyl-D-glutamyl-meso-2,6-diaminopimelate synthetase | meso-2,6-Diaminoheptanedioate + ATP + UDP-N-acetylmuramoyl-L-alanyl-D-glutamate -> ADP + proton + hydrogenphosphate + UDP-N-acetylmuramoyl-L-alanyl-D-gamma-glutamyl-meso-2,6-diaminopimelate | cytosol | 6.3.2.13 | WIA_RS20940 | -
UDP-N-acetylmuramoyl-L-alanyl-D-glutamyl-meso-2,6-diaminopimeloyl-D-alanyl-D-alanine synthetase | D-Alanyl-D-alanine + ATP + UDP-N-acetylmuramoyl-L-alanyl-D-gamma-glutamyl-meso-2,6-diaminopimelate -> ADP + proton + hydrogenphosphate + UDP-N-acetylmuramoyl-L-alanyl-D-glutamyl-meso-2,6-diaminopimeloyl-D-alanyl-D-alanine | cytosol | 6.3.2.15 | - | -
phospho-N-acetylmuramoyl-pentapeptide-transferase (meso-2,6-diaminopimelate) | Undecaprenyl phosphate + UDP-N-acetylmuramoyl-L-alanyl-D-glutamyl-meso-2,6-diaminopimeloyl-D-alanyl-D-alanine -> Undecaprenyl-diphospho-N-acetylmuramoyl-L-alanyl-D-glutamyl-meso-2,6-diaminopimeloyl-D-alanyl-D-alanine + UMP | cytosol | 2.7.8.13 | WP_000964134.1 or WIA_RS20930 | -
UDP-N-acetylglucosamine-N-acetylmuramyl-(pentapeptide)pyrophosphoryl-undecaprenol N-acetylglucosamine transferase | UDP-N-acetyl-alpha-D-glucosamine(2-) + Undecaprenyl-diphospho-N-acetylmuramoyl-L-alanyl-D-glutamyl-meso-2,6-diaminopimeloyl-D-alanyl-D-alanine -> proton + Undecaprenyl-diphospho-N-acetylmuramoyl-(N-acetylglucosamine)-L-ala-D-glu-meso-2,6-diaminopimeloyl-D-ala-D-ala + UDP | cytosol | 2.4.1.227 | WP_000016564.1 or WIA_RS20915 | -
glutamine synthetase (uaagmda) | ATP + Ammonium + Undecaprenyl-diphospho-N-acetylmuramoyl-(N-acetylglucosamine)-L-ala-D-glu-meso-2,6-diaminopimeloyl-D-ala-D-ala -> ADP + proton + hydrogenphosphate + Undecaprenyl-diphospho-N-acetylmuramoyl-(N-acetylglucosamine)-L-alanyl-D-glutaminyl-meso-2,6-diaminopimeloyl-D-alanyl-D-alanine | cytosol | 6.3.1.2 | WIA_RS02600 | -
Peptidoglycan subunit synthesis | Peptidoglycan polymer (n-1 subunits) + proton + Undecaprenyl-diphospho-N-acetylmuramoyl-(N-acetylglucosamine)-L-ala-D-glu-meso-2,6-diaminopimeloyl-D-ala-D-ala -> Peptidoglycan polymer (n subunits) + Carbon dioxide + Undecaprenyl diphosphate | cytosol | - | WIA_RS05190 or WIA_RS20620 | -
undecaprenyl-diphosphatase | Water + Undecaprenyl diphosphate -> proton + hydrogenphosphate + Undecaprenyl phosphate | cytosol | 3.6.1.27 | WP_000892317.1 or WIA_RS06770 or WP_001305111.1 | -
UDP-N-acetylglucosamine:undecaprenylphosphate N-acetylglucosamine -1-phosphate transferase | UDP-N-acetyl-alpha-D-glucosamine(2-) + Undecaprenyl phosphate -> UMP + Undecaprenyl diphospho N-acetyl-glucosamine | cytosol | 2.7.8.33 | WIA_RS03080 | -
phospho-N-acetylmuramoyl-pentapeptide-transferase (gamma-glutamate) | UDP-N-acetylmuramoyl-L-alanyl-gamma-D-glutamyl-L-lysyl-D-alanyl-D-alanine + Undecaprenyl phosphate -> Undecaprenyl-diphospho-N-acetylmuramoyl-L-alanyl-gamma-D-glutamyl-L-lysyl-D-alanyl-D-alanine + UMP | cytosol | 2.7.8.13 | WIA_RS20930 or WP_000964134.1 | -
UDP-N-acetylglucosamine-N-acetylmuramyl-(pentapeptide)pyrophosphoryl-undecaprenol N-acetylglucosamine transferase | Undecaprenyl-diphospho-N-acetylmuramoyl-L-alanyl-gamma-D-glutamyl-L-lysyl-D-alanyl-D-alanine + UDP-N-acetyl-alpha-D-glucosamine(2-) -> proton + Undecaprenyl-diphospho-N-acetylmuramoyl-(N-acetylglucosamine)-L-alanyl-gamma-D-glutamyl-L-lysyl-D-alanyl-D-alanine + UDP | cytosol | 2.4.1.227 | WP_000016564.1 or WIA_RS20915 | -
glutamine synthetase (uaaGgla) | ATP + Ammonium + Undecaprenyl-diphospho-N-acetylmuramoyl-(N-acetylglucosamine)-L-alanyl-gamma-D-glutamyl-L-lysyl-D-alanyl-D-alanine -> ADP + proton + hydrogenphosphate + Undecaprenyl-diphospho-N-acetylmuramoyl-(N-acetylglucosamine)-L-alanyl-D-isoglutaminyl-L-lysyl-D-alanyl-D-alanine | cytosol | 6.3.1.2 | WIA_RS02600 | -
Undecaprenyl diphosphate synthase | Farnesyl diphosphate + 8 Isopentenyl diphosphate -> 8 Diphosphate + Undecaprenyl diphosphate | cytosol | 2.5.1.31 | WIA_RS20505 | -
URFGTT | 2-Octaprenyl-6-methoxy-1,4-benzoquinone + S-Adenosyl-L-methionine -> 2-Octaprenyl-3-methyl-6-methoxy-1,4-benzoquinone + S-Adenosyl-L-homocysteine + proton | cytosol | 2.1.1.- | 1169375.3.4006_13.peg | -